Mannan Metabolism in an organism or community that the file does not name
Subsystem of SRR9205572.asm1 (Gibbons-Lab/2021_microbiome_course_data), a genome-scale metabolic model of an organism or community that the file does not name. It holds 3 reactions and 1 gene.
The model file names no subsystems; reactions are grouped by the subsystem or pathway that their identifiers have in BiGG, VMH, KEGG or MetaCyc, so a group may be only a fragment of its pathway.

1. Mannase (MANA3)
   H2O + Mannotetraose -> D-Mannose + Mannotriose (beta-1,4)  (cytosol)
   Genes: k141_57_122
   MetaNetX MNXR101388

2. Mannase (MANA2)
   H2O + Mannotriose (beta-1,4) -> D-Mannose + Mannobiose (beta-1,4)  (cytosol)
   Genes: k141_57_122
   MetaNetX MNXR101387

3. Mannase (MANA1)
   H2O + Mannobiose (beta-1,4) -> 2 D-Mannose  (cytosol)
   Genes: k141_57_122
   MetaNetX MNXR101386